Clostridium difficile 630 (csbl/Jenior_CdifficileGENRE_2021): Cysteine and methionine metabolism
Organism: Clostridioides difficile 630
19 reactions and 21 genes.
The model file names no subsystems; reactions are grouped by the subsystem or pathway that their identifiers have in BiGG, VMH, KEGG or MetaCyc, so a group may be only a fragment of its pathway.

1. acetyl-CoA:L-serine O-acetyltransferase (rxn00423_c), EC 2.3.1.30
   Acetyl-CoA + L-Serine => CoA + O-Acetyl-L-serine  (cytosol)
   Genes: 272563_._8_._peg_._1671

2. O3-acetyl-L-serine:hydrogen-sulfide 2-amino-2-carboxyethyltransferase (rxn00649_c), EC 2.5.1.47, 2.5.1.65
   H2S + O-Acetyl-L-serine => Acetate + L-Cysteine  (cytosol)
   Genes: 272563_._8_._peg_._1670

3. L-Cysteine hydrogen-sulfide-lyase (deaminating; pyruvate-forming) (rxn00566_c), EC 4.1.99.1, 4.4.1.1, 4.4.1.28
   H2O + L-Cysteine => NH3 + Pyruvate + H+ + H2S  (cytosol)
   Genes: 272563_._8_._peg_._2821 or 272563_._8_._peg_._2860

4. 3-Mercaptopyruvate:cyanide sulfurtransferase (rxn02229_c), EC 2.8.1.2
   Sulfite + Mercaptopyruvate <=> Pyruvate + H2S2O3  (cytosol)
   Genes: 272563_._8_._peg_._318

5. 3-sulfolactate bisulfite-lyase (rxn07449_c), EC 4.4.1.24
   3-Sulfolactate <=> Pyruvate + Sulfite  (cytosol)
   Genes: 272563_._8_._peg_._1191

6. O-acetyl-L-homoserine acetate-lyase (L-homocysteine forming) (rxn06078_c)
   H2S2O3 + O-Acetyl-L-homoserine + trdrd => Acetate + H+ + Sulfite + Homocysteine + trdox  (cytosol)
   Genes: 272563_._8_._peg_._1916

7. 5-Methyltetrahydrofolate:L-homocysteine S-methyltransferase (rxn00693_c), EC 2.1.1.13
   Homocysteine + 5-Methyltetrahydrofolate <=> L-Methionine + Tetrahydrofolate  (cytosol)
   Genes: (272563_._8_._peg_._1815 or 272563_._8_._peg_._3768) or 272563_._8_._peg_._3769

8. ATP:L-methionine S-adenosyltransferase (rxn00126_c), EC 2.5.1.6
   H2O + ATP + L-Methionine => Phosphate + PPi + S-Adenosyl-L-methionine + H+  (cytosol)
   Genes: 272563_._8_._peg_._146

9. S-adenosyl-L-methionine carboxy-lyase [(5-deoxy-5-adenosyl)(3-aminopropyl)methylsulfonium-forming] (rxn00127_c), EC 4.1.1.50
   S-Adenosyl-L-methionine + H+ => CO2 + S-Adenosylmethioninamine  (cytosol)
   Genes: 272563_._8_._peg_._928

10. S-Adenosylmethioninamine:putrescine 3-aminopropyltransferase (rxn01406_c), EC 2.5.1.16
   Putrescine + S-Adenosylmethioninamine => H+ + 5-Methylthioadenosine + Spermidine  (cytosol)
   Genes: 272563_._8_._peg_._929

11. Methylthioadenosine methylthioribohydrolase (rxn01021_c), EC 3.2.2.16, 3.2.2.9
   H2O + 5-Methylthioadenosine <=> Adenine + 5-Methylthio-D-ribose  (cytosol)
   Genes: (272563_._8_._peg_._2697 or 272563_._8_._peg_._2734) and (272563_._8_._peg_._2697 or 272563_._8_._peg_._2734)

12. S-Adenosyl-L-homocysteine homocysteinylribohydrolase (rxn00143_c), EC 3.2.2.9
   H2O + S-Adenosyl-homocysteine <=> Adenine + S-Ribosylhomocysteine  (cytosol)
   Genes: (272563_._8_._peg_._2697 or 272563_._8_._peg_._2734) and (272563_._8_._peg_._2697 or 272563_._8_._peg_._2734)

13. S-Adenosyl-L-homocysteine hydrolase (rxn00141_c), EC 3.3.1.1
   H2O + S-Adenosyl-homocysteine <=> Homocysteine + Adenosine  (cytosol)
   Genes: 272563_._8_._peg_._1498 or 272563_._8_._peg_._3805

14. O4-succinyl-L-homoserine:hydrogen sulfide S-(3-amino-3-carboxypropyl)transferase (rxn05957_c), EC 2.5.1.-, 2.5.1.48
   H2S + O-Succinyl-L-homoserine => Succinate + Homocysteine  (cytosol)
   Genes: 272563_._8_._peg_._1916

15. O-acetyl-L-homoserine:hydrogen sulfide S-(3-amino-3-carboxypropyl)transferase (rxn00952_c), EC 2.5.1.49, 4.2.99.10
   H2S + O-Acetyl-L-homoserine => Acetate + Homocysteine  (cytosol)
   Genes: 272563_._8_._peg_._1916

16. Acetyl-CoA:L-homoserine O-acetyltransferase (rxn01303_c), EC 2.3.1.31
   Acetyl-CoA + L-Homoserine => CoA + O-Acetyl-L-homoserine  (cytosol)
   Genes: 272563_._8_._peg_._2138

17. 3-Mercaptolactate:NAD+ oxidoreductase (rxn02228_c), EC 1.1.1.27
   NAD + 3-Mercaptolactate <=> NADH + H+ + Mercaptopyruvate  (cytosol)
   Genes: 272563_._8_._peg_._2278

18. rxn01905 (rxn01905_c), EC 1.4.1.-
   H2O + NAD + 3-Sulfinoalanine <=> NADH + NH3 + H+ + 3-Sulfinopyruvate  (cytosol)
   Genes: 272563_._8_._peg_._466

19. Succinyl-CoA:L-homoserine O-succinyltransferase (rxn01304_c), EC 2.3.1.46
   Succinyl-CoA + L-Homoserine => CoA + O-Succinyl-L-homoserine  (cytosol)
   Genes: 272563_._8_._peg_._1917

Genes: 272563_._8_._peg_._1671, 272563_._8_._peg_._2697, 272563_._8_._peg_._2734, 272563_._8_._peg_._1670, 272563_._8_._peg_._1916, 272563_._8_._peg_._2821, 272563_._8_._peg_._2860, 272563_._8_._peg_._146, 272563_._8_._peg_._318, 272563_._8_._peg_._2138, 272563_._8_._peg_._2278, 272563_._8_._peg_._1191, 272563_._8_._peg_._466, 272563_._8_._peg_._1815, 272563_._8_._peg_._3768, 272563_._8_._peg_._3769, 272563_._8_._peg_._929, 272563_._8_._peg_._1498, 272563_._8_._peg_._3805, 272563_._8_._peg_._1917, 272563_._8_._peg_._928